A KEGG organism pathway
Organism: Streptomyces yangpuensis (Prokaryotes > Bacteria > Actinomycetota > Streptomyces) (part 1 of 9)
Genes are placed on KEGG's reference pathway by orthology. The organism may not use every step.

Reaction sequence 1 (genes listed for only part of it):
(1) Palmitoyl-CoA <=> trans-Hexadec-2-enoyl-CoA. Palmitoyl-CoA + FAD <=> trans-Hexadec-2-enoyl-CoA + FADH2 (R01279, EC 1.3.8.7, 1.3.8.8). Catalysed by acyl-CoA dehydrogenase: NRK68_07530, NRK68_29520, NRK68_31415, NRK68_31420, NRK68_33170; long-chain-acyl-CoA dehydrogenase: NRK68_12285, NRK68_28545.
(2) trans-Hexadec-2-enoyl-CoA <=> (S)-3-Hydroxyhexadecanoyl-CoA. (S)-3-Hydroxyhexadecanoyl-CoA <=> trans-Hexadec-2-enoyl-CoA + H2O (R04738, EC 4.2.1.17). Catalysed by enoyl-CoA hydratase: NRK68_23905; 3-hydroxyacyl-CoA dehydrogenase / enoyl-CoA hydratase / 3-hydroxybutyryl-CoA epimerase: NRK68_28555.
(3) (S)-3-Hydroxyhexadecanoyl-CoA <=> 3-Oxopalmitoyl-CoA. (S)-3-Hydroxyhexadecanoyl-CoA + NAD+ <=> 3-Oxopalmitoyl-CoA + NADH + H+ (R04737, EC 1.1.1.35). Catalysed by 3-hydroxyacyl-CoA dehydrogenase / enoyl-CoA hydratase / 3-hydroxybutyryl-CoA epimerase: NRK68_28555.
(4) 3-Oxopalmitoyl-CoA <=> Tetradecanoyl-CoA + Acetyl-CoA. Tetradecanoyl-CoA + Acetyl-CoA <=> CoA + 3-Oxopalmitoyl-CoA (R03991, EC 2.3.1.16). Catalysed by acetyl-CoA acyltransferase: NRK68_09045, NRK68_10550, NRK68_10690, NRK68_26690.
(5) Tetradecanoyl-CoA <=> trans-Tetradec-2-enoyl-CoA. Tetradecanoyl-CoA + FAD <=> trans-Tetradec-2-enoyl-CoA + FADH2 (R03990, EC 1.3.8.7, 1.3.8.8). Catalysed by acyl-CoA dehydrogenase: NRK68_07530, NRK68_29520, NRK68_31415, NRK68_31420, NRK68_33170; long-chain-acyl-CoA dehydrogenase: NRK68_12285, NRK68_28545.
(6) trans-Tetradec-2-enoyl-CoA <=> (S)-3-Hydroxytetradecanoyl-CoA. (S)-3-Hydroxytetradecanoyl-CoA <=> trans-Tetradec-2-enoyl-CoA + H2O (R04740, EC 4.2.1.17). Catalysed by enoyl-CoA hydratase: NRK68_23905; 3-hydroxyacyl-CoA dehydrogenase / enoyl-CoA hydratase / 3-hydroxybutyryl-CoA epimerase: NRK68_28555.
(7) (S)-3-Hydroxytetradecanoyl-CoA <=> 3-Oxotetradecanoyl-CoA. (S)-3-Hydroxytetradecanoyl-CoA + NAD+ <=> 3-Oxotetradecanoyl-CoA + NADH (R04739, EC 1.1.1.35). Catalysed by 3-hydroxyacyl-CoA dehydrogenase / enoyl-CoA hydratase / 3-hydroxybutyryl-CoA epimerase: NRK68_28555.
(8) 3-Oxotetradecanoyl-CoA <=> Lauroyl-CoA + Acetyl-CoA. Lauroyl-CoA + Acetyl-CoA <=> CoA + 3-Oxotetradecanoyl-CoA (R03858, EC 2.3.1.16). Catalysed by acetyl-CoA acyltransferase: NRK68_09045, NRK68_10550, NRK68_10690, NRK68_26690.
(9) Lauroyl-CoA <=> 2-trans-Dodecenoyl-CoA. Lauroyl-CoA + FAD <=> 2-trans-Dodecenoyl-CoA + FADH2 (R03857, EC 1.3.8.7, 1.3.8.8). Catalysed by acyl-CoA dehydrogenase: NRK68_07530, NRK68_29520, NRK68_31415, NRK68_31420, NRK68_33170; long-chain-acyl-CoA dehydrogenase: NRK68_12285, NRK68_28545.
(10) 2-trans-Dodecenoyl-CoA <=> (S)-3-Hydroxydodecanoyl-CoA. (S)-3-Hydroxydodecanoyl-CoA <=> 2-trans-Dodecenoyl-CoA + H2O (R04170, EC 4.2.1.17). Catalysed by enoyl-CoA hydratase: NRK68_23905; 3-hydroxyacyl-CoA dehydrogenase / enoyl-CoA hydratase / 3-hydroxybutyryl-CoA epimerase: NRK68_28555.
(11) (S)-3-Hydroxydodecanoyl-CoA <=> 3-Oxododecanoyl-CoA. (S)-3-Hydroxydodecanoyl-CoA + NAD+ <=> 3-Oxododecanoyl-CoA + NADH + H+ (R04741, EC 1.1.1.35). Catalysed by 3-hydroxyacyl-CoA dehydrogenase / enoyl-CoA hydratase / 3-hydroxybutyryl-CoA epimerase: NRK68_28555.
(12) 3-Oxododecanoyl-CoA <=> Decanoyl-CoA + Acetyl-CoA. Decanoyl-CoA + Acetyl-CoA <=> CoA + 3-Oxododecanoyl-CoA (R04742, EC 2.3.1.16). Catalysed by acetyl-CoA acyltransferase: NRK68_09045, NRK68_10550, NRK68_10690, NRK68_26690.
(13) Decanoyl-CoA <=> trans-Dec-2-enoyl-CoA. Decanoyl-CoA + FAD <=> trans-Dec-2-enoyl-CoA + FADH2 (R04754, EC 1.3.8.7, 1.3.8.8). Catalysed by acyl-CoA dehydrogenase: NRK68_07530, NRK68_29520, NRK68_31415, NRK68_31420, NRK68_33170; long-chain-acyl-CoA dehydrogenase: NRK68_12285, NRK68_28545.
(14) trans-Dec-2-enoyl-CoA <=> (S)-Hydroxydecanoyl-CoA. (S)-Hydroxydecanoyl-CoA <=> trans-Dec-2-enoyl-CoA + H2O (R04744, EC 4.2.1.17). Catalysed by enoyl-CoA hydratase: NRK68_23905; 3-hydroxyacyl-CoA dehydrogenase / enoyl-CoA hydratase / 3-hydroxybutyryl-CoA epimerase: NRK68_28555.
(15) (S)-Hydroxydecanoyl-CoA <=> 3-Oxodecanoyl-CoA. Reaction R04743. No gene is listed for this step.
(16) 3-Oxodecanoyl-CoA <=> Octanoyl-CoA + Acetyl-CoA. Octanoyl-CoA + Acetyl-CoA <=> CoA + 3-Oxodecanoyl-CoA (R03778, EC 2.3.1.16). Catalysed by acetyl-CoA acyltransferase: NRK68_09045, NRK68_10550, NRK68_10690, NRK68_26690.
(17) Octanoyl-CoA <=> trans-Oct-2-enoyl-CoA. Octanoyl-CoA + FAD <=> trans-Oct-2-enoyl-CoA + FADH2 (R03777, EC 1.3.8.7, 1.3.8.8). Catalysed by acyl-CoA dehydrogenase: NRK68_07530, NRK68_29520, NRK68_31415, NRK68_31420, NRK68_33170; long-chain-acyl-CoA dehydrogenase: NRK68_12285, NRK68_28545.
(18) trans-Oct-2-enoyl-CoA <=> (S)-3-Hydroxyoctanoyl-CoA. (S)-3-Hydroxyoctanoyl-CoA <=> trans-Oct-2-enoyl-CoA + H2O (R04746, EC 4.2.1.17). Catalysed by enoyl-CoA hydratase: NRK68_23905; 3-hydroxyacyl-CoA dehydrogenase / enoyl-CoA hydratase / 3-hydroxybutyryl-CoA epimerase: NRK68_28555.
(19) (S)-3-Hydroxyoctanoyl-CoA <=> 3-Oxooctanoyl-CoA. (S)-3-Hydroxyoctanoyl-CoA + NAD+ <=> 3-Oxooctanoyl-CoA + NADH + H+ (R04745, EC 1.1.1.35). Catalysed by 3-hydroxyacyl-CoA dehydrogenase / enoyl-CoA hydratase / 3-hydroxybutyryl-CoA epimerase: NRK68_28555.
(20) 3-Oxooctanoyl-CoA <=> Hexanoyl-CoA + Acetyl-CoA. Hexanoyl-CoA + Acetyl-CoA <=> CoA + 3-Oxooctanoyl-CoA (R04747, EC 2.3.1.16). Catalysed by acetyl-CoA acyltransferase: NRK68_09045, NRK68_10550, NRK68_10690, NRK68_26690.
(21) Hexanoyl-CoA <=> trans-Hex-2-enoyl-CoA. Hexanoyl-CoA + FAD <=> trans-Hex-2-enoyl-CoA + FADH2 (R04751, EC 1.3.8.7, 1.3.8.8). Catalysed by acyl-CoA dehydrogenase: NRK68_07530, NRK68_29520, NRK68_31415, NRK68_31420, NRK68_33170; long-chain-acyl-CoA dehydrogenase: NRK68_12285, NRK68_28545.
(22) trans-Hex-2-enoyl-CoA <=> (S)-Hydroxyhexanoyl-CoA. (S)-Hydroxyhexanoyl-CoA <=> trans-Hex-2-enoyl-CoA + H2O (R04749, EC 4.2.1.17). Catalysed by enoyl-CoA hydratase: NRK68_23905; 3-hydroxyacyl-CoA dehydrogenase / enoyl-CoA hydratase / 3-hydroxybutyryl-CoA epimerase: NRK68_28555.
(23) (S)-Hydroxyhexanoyl-CoA <=> 3-Oxohexanoyl-CoA. (S)-Hydroxyhexanoyl-CoA + NAD+ <=> 3-Oxohexanoyl-CoA + NADH + H+ (R04748, EC 1.1.1.35). Catalysed by 3-hydroxyacyl-CoA dehydrogenase / enoyl-CoA hydratase / 3-hydroxybutyryl-CoA epimerase: NRK68_28555.
(24) 3-Oxohexanoyl-CoA <=> Butanoyl-CoA + Acetyl-CoA. Acetyl-CoA + Butanoyl-CoA <=> CoA + 3-Oxohexanoyl-CoA (R01177, EC 2.3.1.16, 2.3.1.9). Catalysed by acetyl-CoA C-acetyltransferase: NRK68_03405, NRK68_13620, NRK68_23625, NRK68_28550; acetyl-CoA acyltransferase: NRK68_09045, NRK68_10550, NRK68_10690, NRK68_26690.
(25) Butanoyl-CoA <=> Crotonoyl-CoA. Butanoyl-CoA + FAD <=> FADH2 + Crotonoyl-CoA (R01175, EC 1.3.8.7). Catalysed by acyl-CoA dehydrogenase: NRK68_07530, NRK68_29520, NRK68_31415, NRK68_31420, NRK68_33170.
(26) Crotonoyl-CoA <=> (S)-3-Hydroxybutanoyl-CoA. (S)-3-Hydroxybutanoyl-CoA <=> Crotonoyl-CoA + H2O (R03026, EC 4.2.1.17). Catalysed by enoyl-CoA hydratase: NRK68_23905; 3-hydroxyacyl-CoA dehydrogenase / enoyl-CoA hydratase / 3-hydroxybutyryl-CoA epimerase: NRK68_28555.
(27) (S)-3-Hydroxybutanoyl-CoA <=> Acetoacetyl-CoA. (S)-3-Hydroxybutanoyl-CoA + NAD+ <=> Acetoacetyl-CoA + NADH + H+ (R01975, EC 1.1.1.35). Catalysed by 3-hydroxyacyl-CoA dehydrogenase / enoyl-CoA hydratase / 3-hydroxybutyryl-CoA epimerase: NRK68_28555.
(28) Acetoacetyl-CoA <=> Acetyl-CoA. 2 Acetyl-CoA <=> CoA + Acetoacetyl-CoA (R00238, EC 2.3.1.16, 2.3.1.9). Catalysed by acetyl-CoA C-acetyltransferase: NRK68_03405, NRK68_13620, NRK68_23625, NRK68_28550; acetyl-CoA acyltransferase: NRK68_09045, NRK68_10550, NRK68_10690, NRK68_26690.

Reaction sequence 2:
(1) Acetyl-CoA + Oxaloacetate <=> Citrate. Citrate + CoA <=> Acetyl-CoA + H2O + Oxaloacetate (R00351, EC 2.3.3.1). Catalysed by citrate synthase: NRK68_12215, NRK68_14890, NRK68_25700, NRK68_25705.
(2) Citrate <=> Isocitrate. Citrate <=> cis-Aconitate + H2O (R01325, EC 4.2.1.3). Catalysed by aconitate hydratase A / 2-methylisocitrate dehydratase: acnA (NRK68_26620). Then: Isocitrate <=> cis-Aconitate + H2O (R01900, EC 4.2.1.3). Catalysed by aconitate hydratase A / 2-methylisocitrate dehydratase: acnA. Alternatively: Citrate <=> Isocitrate (R01324, EC 4.2.1.3). Catalysed by aconitate hydratase A / 2-methylisocitrate dehydratase: acnA.
(3) Isocitrate <=> 2-Oxoglutarate. Isocitrate + NADP+ <=> Oxalosuccinate + NADPH + H+ (R01899, EC 1.1.1.42). Catalysed by isocitrate dehydrogenase: NRK68_29000. Then: Oxalosuccinate <=> 2-Oxoglutarate + CO2 (R00268, EC 1.1.1.42). Catalysed by isocitrate dehydrogenase: NRK68_29000. Alternatively: Isocitrate + NADP+ <=> 2-Oxoglutarate + CO2 + NADPH + H+ (R00267, EC 1.1.1.42). Catalysed by isocitrate dehydrogenase: NRK68_29000.
(4) 2-Oxoglutarate + Enzyme N6-(lipoyl)lysine => [Dihydrolipoyllysine-residue succinyltransferase] S-succinyldihydrolipoyllysine. 2-Oxoglutarate + Thiamin diphosphate <=> 3-Carboxy-1-hydroxypropyl-ThPP + CO2 (R00621, EC 1.2.4.2). Catalysed by multifunctional 2-oxoglutarate metabolism enzyme: NRK68_23105. Then: 3-Carboxy-1-hydroxypropyl-ThPP + Enzyme N6-(lipoyl)lysine <=> [Dihydrolipoyllysine-residue succinyltransferase] S-succinyldihydrolipoyllysine + Thiamin diphosphate (R03316, EC 1.2.4.2). Catalysed by multifunctional 2-oxoglutarate metabolism enzyme: NRK68_23105. Alternatively: 2-Oxoglutarate + Enzyme N6-(lipoyl)lysine <=> [Dihydrolipoyllysine-residue succinyltransferase] S-succinyldihydrolipoyllysine + CO2 (R01700, EC 1.2.4.2). Catalysed by multifunctional 2-oxoglutarate metabolism enzyme: NRK68_23105.
(5) [Dihydrolipoyllysine-residue succinyltransferase] S-succinyldihydrolipoyllysine => Succinyl-CoA + Enzyme N6-(dihydrolipoyl)lysine. Succinyl-CoA + Enzyme N6-(dihydrolipoyl)lysine <=> CoA + [Dihydrolipoyllysine-residue succinyltransferase] S-succinyldihydrolipoyllysine (R02570, EC 2.3.1.61). Catalysed by multifunctional 2-oxoglutarate metabolism enzyme: NRK68_23105.
(6) Enzyme N6-(dihydrolipoyl)lysine <=> Enzyme N6-(lipoyl)lysine. Enzyme N6-(dihydrolipoyl)lysine + NAD+ <=> Enzyme N6-(lipoyl)lysine + NADH + H+ (R07618, EC 1.8.1.4). Catalysed by dihydrolipoyl dehydrogenase: lpdA (NRK68_09935).
- Alternative to steps 4-5: 2-Oxoglutarate <=> Succinyl-CoA. 2 Reduced ferredoxin + Succinyl-CoA + CO2 + 2 H+ <=> 2 Oxidized ferredoxin + 2-Oxoglutarate + CoA (R01197, EC 1.2.7.11, 1.2.7.3). Catalysed by 2-oxoglutarate/2-oxoacid ferredoxin oxidoreductase subunit alpha: NRK68_19860; 2-oxoglutarate/2-oxoacid ferredoxin oxidoreductase subunit beta: NRK68_19855.
(7) Succinyl-CoA <=> Succinate. ATP + Succinate + CoA <=> ADP + Orthophosphate + Succinyl-CoA (R00405, EC 6.2.1.5). Catalysed by succinyl-CoA synthetase alpha subunit: sucD (NRK68_20700); succinyl-CoA synthetase beta subunit: sucC (NRK68_20695).
(8) Succinate <=> Fumarate. Quinone + Succinate <=> Hydroquinone + Fumarate (R02164, EC 1.3.5.1). Catalysed by succinate dehydrogenase flavoprotein subunit: sdhA (NRK68_20880), NRK68_22180, NRK68_29975; succinate dehydrogenase iron-sulfur subunit: NRK68_20875, NRK68_22175, NRK68_29980; succinate dehydrogenase cytochrome b subunit: sdhC (NRK68_20890), NRK68_29970; succinate dehydrogenase membrane anchor subunit: NRK68_20885.
(9) Fumarate <=> (S)-Malate. (S)-Malate <=> Fumarate + H2O (R01082, EC 4.2.1.2). Catalysed by fumarate hydratase, class I: NRK68_21760; fumarate hydratase, class II: NRK68_21735.
(10) (S)-Malate <=> Oxaloacetate. (S)-Malate + NAD+ <=> Oxaloacetate + NADH + H+ (R00342, EC 1.1.1.37). Catalysed by malate dehydrogenase: NRK68_20745.

Reaction sequence 3:
(1) beta-D-Glucose 6-phosphate <=> D-Glucono-1,5-lactone 6-phosphate. beta-D-Glucose 6-phosphate + NADP+ <=> D-Glucono-1,5-lactone 6-phosphate + NADPH + H+ (R02736, EC 1.1.1.363, 1.1.1.49). Catalysed by glucose-6-phosphate 1-dehydrogenase: zwf (NRK68_08595). Alternatively: beta-D-Glucose 6-phosphate + NAD+ <=> D-Glucono-1,5-lactone 6-phosphate + NADH + H+ (R10907, EC 1.1.1.363). Catalysed by glucose-6-phosphate 1-dehydrogenase: zwf.
(2) D-Glucono-1,5-lactone 6-phosphate <=> 6-Phospho-D-gluconate. D-Glucono-1,5-lactone 6-phosphate + H2O <=> 6-Phospho-D-gluconate (R02035, EC 3.1.1.31). Catalysed by 6-phosphogluconolactonase: pgl (NRK68_08605).
(3) 6-Phospho-D-gluconate <=> D-Ribulose 5-phosphate. 6-Phospho-D-gluconate + NADP+ <=> D-Ribulose 5-phosphate + CO2 + NADPH + H+ (R01528, EC 1.1.1.44). Catalysed by 6-phosphogluconate dehydrogenase: gnd (NRK68_17065), gndA (NRK68_29825). Alternatively: 6-Phospho-D-gluconate + NAD+ <=> D-Ribulose 5-phosphate + CO2 + NADH + H+ (R10221, EC 1.1.1.343). Catalysed by 6-phosphogluconate dehydrogenase: gnd, gndA.
(4) D-Ribulose 5-phosphate <=> D-Xylulose 5-phosphate (R01529, EC 5.1.3.1). Catalysed by ribulose-phosphate 3-epimerase: rpe (NRK68_06440).
(5) From the product of step 3: D-Ribulose 5-phosphate <=> D-Ribose 5-phosphate. D-Ribose 5-phosphate <=> D-Ribulose 5-phosphate (R01056, EC 5.3.1.6). Catalysed by ribose 5-phosphate isomerase B: NRK68_02070, NRK68_11860.
(6) D-Ribose 5-phosphate + D-Xylulose 5-phosphate <=> Sedoheptulose 7-phosphate + D-Glyceraldehyde 3-phosphate. Sedoheptulose 7-phosphate + D-Glyceraldehyde 3-phosphate <=> D-Ribose 5-phosphate + D-Xylulose 5-phosphate (R01641, EC 2.2.1.1). Catalysed by transketolase: tkt (NRK68_08585).
(7) Sedoheptulose 7-phosphate + D-Glyceraldehyde 3-phosphate <=> D-Erythrose 4-phosphate + D-Fructose 6-phosphate (R08575, EC 2.2.1.2). Catalysed by transaldolase: tal (NRK68_08590).
(8) D-Erythrose 4-phosphate + D-Xylulose 5-phosphate <=> D-Fructose 6-phosphate + D-Glyceraldehyde 3-phosphate. D-Fructose 6-phosphate + D-Glyceraldehyde 3-phosphate <=> D-Erythrose 4-phosphate + D-Xylulose 5-phosphate (R01067, EC 2.2.1.1). Catalysed by transketolase: tkt.
(9) D-Fructose 6-phosphate <=> alpha-D-Glucose 6-phosphate. alpha-D-Glucose 6-phosphate <=> D-Fructose 6-phosphate (R13199, EC 5.3.1.9). Catalysed by glucose-6-phosphate isomerase: pgi (NRK68_08610).
(10) alpha-D-Glucose 6-phosphate <=> beta-D-Glucose 6-phosphate (R02739, EC 5.3.1.9). Catalysed by glucose-6-phosphate isomerase: pgi.

Reaction sequence 4:
(1) Pyruvate <=> (S)-2-Acetolactate. (S)-2-Acetolactate + CO2 <=> 2 Pyruvate (R00226, EC 2.2.1.6). Catalysed by acetolactate synthase I/II/III large subunit: NRK68_12265, NRK68_24190; acetolactate synthase I/III small subunit: ilvN (NRK68_24195).
(2) (S)-2-Acetolactate <=> 3-Hydroxy-3-methyl-2-oxobutanoic acid (R05071, EC 1.1.1.86). Catalysed by ketol-acid reductoisomerase: ilvC (NRK68_24200).
(3) 3-Hydroxy-3-methyl-2-oxobutanoic acid => (R)-2,3-Dihydroxy-3-methylbutanoate. (R)-2,3-Dihydroxy-3-methylbutanoate + NADP+ <=> 3-Hydroxy-3-methyl-2-oxobutanoic acid + NADPH + H+ (R04440, EC 1.1.1.86). Catalysed by ketol-acid reductoisomerase: ilvC.
- Alternative to steps 2-3: (S)-2-Acetolactate => (R)-2,3-Dihydroxy-3-methylbutanoate. (R)-2,3-Dihydroxy-3-methylbutanoate + NADP+ <=> (S)-2-Acetolactate + NADPH + H+ (R04439, EC 1.1.1.86). Catalysed by ketol-acid reductoisomerase: ilvC.
(4) (R)-2,3-Dihydroxy-3-methylbutanoate <=> 3-Methyl-2-oxobutanoic acid. (R)-2,3-Dihydroxy-3-methylbutanoate <=> 3-Methyl-2-oxobutanoic acid + H2O (R04441, EC 4.2.1.9). Catalysed by dihydroxy-acid dehydratase: ilvD (NRK68_19010).
(5) 3-Methyl-2-oxobutanoic acid <=> L-Valine. L-Valine + 2-Oxoglutarate <=> 3-Methyl-2-oxobutanoic acid + L-Glutamate (R01214, EC 2.6.1.42). Catalysed by branched-chain amino acid aminotransferase: NRK68_06850, NRK68_24265.
(6) New starting compound: 2-Oxobutanoate <=> (S)-2-Aceto-2-hydroxybutanoate. Pyruvate + 2-Oxobutanoate <=> (S)-2-Aceto-2-hydroxybutanoate + CO2 (R08648, EC 2.2.1.6). Catalysed by acetolactate synthase I/II/III large subunit: NRK68_12265, NRK68_24190; acetolactate synthase I/III small subunit: ilvN.
(7) (S)-2-Aceto-2-hydroxybutanoate <=> (R)-3-Hydroxy-3-methyl-2-oxopentanoate (R05069, EC 1.1.1.86). Catalysed by ketol-acid reductoisomerase: ilvC.
(8) (R)-3-Hydroxy-3-methyl-2-oxopentanoate => (R)-2,3-Dihydroxy-3-methylpentanoate. (R)-2,3-Dihydroxy-3-methylpentanoate + NADP+ <=> (R)-3-Hydroxy-3-methyl-2-oxopentanoate + NADPH + H+ (R05068, EC 1.1.1.86). Catalysed by ketol-acid reductoisomerase: ilvC.
(9) (R)-2,3-Dihydroxy-3-methylpentanoate <=> (S)-3-Methyl-2-oxopentanoic acid. (R)-2,3-Dihydroxy-3-methylpentanoate <=> (S)-3-Methyl-2-oxopentanoic acid + H2O (R05070, EC 4.2.1.9). Catalysed by dihydroxy-acid dehydratase: ilvD.
(10) (S)-3-Methyl-2-oxopentanoic acid <=> L-Isoleucine. L-Isoleucine + 2-Oxoglutarate <=> (S)-3-Methyl-2-oxopentanoic acid + L-Glutamate (R02199, EC 2.6.1.42). Catalysed by branched-chain amino acid aminotransferase: NRK68_06850, NRK68_24265.

Reaction sequence 5:
(1) 5-Phospho-alpha-D-ribose 1-diphosphate + L-Glutamine <=> 5-Phosphoribosylamine. 5-Phosphoribosylamine + Diphosphate + L-Glutamate <=> L-Glutamine + 5-Phospho-alpha-D-ribose 1-diphosphate + H2O (R01072, EC 2.4.2.14). Catalysed by amidophosphoribosyltransferase: purF (NRK68_16205), purF (NRK68_22000).
(2) 5-Phosphoribosylamine <=> 5'-Phosphoribosylglycinamide. ATP + 5-Phosphoribosylamine + Glycine <=> ADP + Orthophosphate + 5'-Phosphoribosylglycinamide (R04144, EC 6.3.4.13). Catalysed by phosphoribosylamine---glycine ligase: purD (NRK68_16300).
(3) 5'-Phosphoribosylglycinamide <=> 5'-Phosphoribosyl-N-formylglycinamide. 10-Formyltetrahydrofolate + 5'-Phosphoribosylglycinamide <=> Tetrahydrofolate + 5'-Phosphoribosyl-N-formylglycinamide (R04325, EC 2.1.2.2). Catalysed by phosphoribosylglycinamide formyltransferase 1: purN (NRK68_20720), purN (NRK68_22035).
(4) 5'-Phosphoribosyl-N-formylglycinamide <=> 2-(Formamido)-N1-(5'-phosphoribosyl)acetamidine. ATP + 5'-Phosphoribosyl-N-formylglycinamide + L-Glutamine + H2O <=> ADP + Orthophosphate + 2-(Formamido)-N1-(5'-phosphoribosyl)acetamidine + L-Glutamate (R04463, EC 6.3.5.3). Catalysed by phosphoribosylformylglycinamidine synthase subunit PurS: purS (NRK68_16240), purS (NRK68_22020); phosphoribosylformylglycinamidine synthase subunit PurQ / glutaminase: purQ (NRK68_16235), purQ (NRK68_22025); phosphoribosylformylglycinamidine synthase subunit PurL: purL (NRK68_16230), purL (NRK68_22030).
(5) 2-(Formamido)-N1-(5'-phosphoribosyl)acetamidine <=> Aminoimidazole ribotide. ATP + 2-(Formamido)-N1-(5'-phosphoribosyl)acetamidine <=> ADP + Orthophosphate + Aminoimidazole ribotide (R04208, EC 6.3.3.1). Catalysed by phosphoribosylformylglycinamidine cyclo-ligase: purM (NRK68_16200), purM (NRK68_21950).
(6) Aminoimidazole ribotide <=> 5-Carboxyamino-1-(5-phospho-D-ribosyl)imidazole. ATP + Aminoimidazole ribotide + HCO3- <=> ADP + Orthophosphate + 5-Carboxyamino-1-(5-phospho-D-ribosyl)imidazole (R07404, EC 6.3.4.18). Catalysed by 5-(carboxyamino)imidazole ribonucleotide synthase: NRK68_13520.
(7) 5-Carboxyamino-1-(5-phospho-D-ribosyl)imidazole <=> 1-(5-Phospho-D-ribosyl)-5-amino-4-imidazolecarboxylate (R07405, EC 5.4.99.18). Catalysed by 5-(carboxyamino)imidazole ribonucleotide mutase: purE (NRK68_13515).
(8) 1-(5-Phospho-D-ribosyl)-5-amino-4-imidazolecarboxylate <=> 1-(5'-Phosphoribosyl)-5-amino-4-(N-succinocarboxamide)-imidazole. ATP + 1-(5-Phospho-D-ribosyl)-5-amino-4-imidazolecarboxylate + L-Aspartate <=> ADP + Orthophosphate + 1-(5'-Phosphoribosyl)-5-amino-4-(N-succinocarboxamide)-imidazole (R04591, EC 6.3.2.6). Catalysed by phosphoribosylaminoimidazole-succinocarboxamide synthase: NRK68_16285.
(9) 1-(5'-Phosphoribosyl)-5-amino-4-(N-succinocarboxamide)-imidazole <=> 1-(5'-Phosphoribosyl)-5-amino-4-imidazolecarboxamide. 1-(5'-Phosphoribosyl)-5-amino-4-(N-succinocarboxamide)-imidazole <=> Fumarate + 1-(5'-Phosphoribosyl)-5-amino-4-imidazolecarboxamide (R04559, EC 4.3.2.2). Catalysed by adenylosuccinate lyase: purB (NRK68_05440).
(10) 1-(5'-Phosphoribosyl)-5-amino-4-imidazolecarboxamide <=> 1-(5'-Phosphoribosyl)-5-formamido-4-imidazolecarboxamide. 10-Formyltetrahydrofolate + 1-(5'-Phosphoribosyl)-5-amino-4-imidazolecarboxamide <=> Tetrahydrofolate + 1-(5'-Phosphoribosyl)-5-formamido-4-imidazolecarboxamide (R04560, EC 2.1.2.3). Catalysed by phosphoribosylaminoimidazolecarboxamide formyltransferase / IMP cyclohydrolase: purH (NRK68_20725).
(11) 1-(5'-Phosphoribosyl)-5-formamido-4-imidazolecarboxamide <=> IMP. IMP + H2O <=> 1-(5'-Phosphoribosyl)-5-formamido-4-imidazolecarboxamide (R01127, EC 3.5.4.10). Catalysed by phosphoribosylaminoimidazolecarboxamide formyltransferase / IMP cyclohydrolase: purH.

Reaction sequence 6:
(1) alpha-D-Glucose <=> alpha-D-Glucose 6-phosphate. ATP + alpha-D-Glucose <=> ADP + alpha-D-Glucose 6-phosphate (R01786, EC 2.7.1.2). Catalysed by glucokinase: NRK68_09670, NRK68_15365, NRK68_25470, NRK68_27835. Alternatively: Polyphosphate + alpha-D-Glucose <=> Polyphosphate + alpha-D-Glucose 6-phosphate (R02189, EC 2.7.1.63). Catalysed by polyphosphate glucokinase: NRK68_21820.
(2) alpha-D-Glucose 6-phosphate <=> D-Fructose 6-phosphate. Reaction R13199 (pgi), as in step 9 of reaction sequence 3.
(3) D-Fructose 6-phosphate <=> D-Fructose 1,6-bisphosphate. ATP + D-Fructose 6-phosphate <=> ADP + D-Fructose 1,6-bisphosphate (R00756, EC 2.7.1.11). Catalysed by 6-phosphofructokinase 2: NRK68_30550; ATP-dependent phosphofructokinase / diphosphate-dependent phosphofructokinase: NRK68_05330, NRK68_09635, NRK68_23755.
(4) D-Fructose 1,6-bisphosphate <=> Glycerone phosphate + D-Glyceraldehyde 3-phosphate (R01068, EC 4.1.2.13). Catalysed by fructose-bisphosphate aldolase, class II: NRK68_03685, fbaA (NRK68_18025).
(5) Glycerone phosphate <=> D-Glyceraldehyde 3-phosphate. D-Glyceraldehyde 3-phosphate <=> Glycerone phosphate (R01015, EC 5.3.1.1). Catalysed by triosephosphate isomerase (TIM): tpiA (NRK68_08625).
(6) D-Glyceraldehyde 3-phosphate <=> 3-Phospho-D-glyceroyl phosphate. D-Glyceraldehyde 3-phosphate + Orthophosphate + NAD+ <=> 3-Phospho-D-glyceroyl phosphate + NADH + H+ (R01061, EC 1.2.1.12). Catalysed by glyceraldehyde 3-phosphate dehydrogenase (phosphorylating): gap (NRK68_08635), NRK68_28940, gap (NRK68_33155).
(7) 3-Phospho-D-glyceroyl phosphate <=> 3-Phospho-D-glycerate. ATP + 3-Phospho-D-glycerate <=> ADP + 3-Phospho-D-glyceroyl phosphate (R01512, EC 2.7.2.3). Catalysed by phosphoglycerate kinase: NRK68_08630.
(8) 3-Phospho-D-glycerate <=> 2-Phospho-D-glycerate. 2-Phospho-D-glycerate <=> 3-Phospho-D-glycerate (R01518, EC 5.4.2.11). Catalysed by 2,3-bisphosphoglycerate-dependent phosphoglycerate mutase: NRK68_15560.
(9) 2-Phospho-D-glycerate <=> Phosphoenolpyruvate. 2-Phospho-D-glycerate <=> Phosphoenolpyruvate + H2O (R00658, EC 4.2.1.11). Catalysed by enolase 1/2/3: eno (NRK68_13695), eno (NRK68_30840).
(10) Phosphoenolpyruvate <=> Pyruvate. ATP + Pyruvate <=> ADP + Phosphoenolpyruvate (R00200, EC 2.7.1.40). Catalysed by pyruvate kinase: pyk (NRK68_08940), pyk (NRK68_23740).

Reaction sequence 7:
(1) 5-Phospho-alpha-D-ribose 1-diphosphate <=> 1-(5-Phospho-D-ribosyl)-ATP. 1-(5-Phospho-D-ribosyl)-ATP + Diphosphate <=> ATP + 5-Phospho-alpha-D-ribose 1-diphosphate (R01071, EC 2.4.2.17). Catalysed by ATP phosphoribosyltransferase: hisG (NRK68_06115).
(2) 1-(5-Phospho-D-ribosyl)-ATP <=> Phosphoribosyl-AMP. 1-(5-Phospho-D-ribosyl)-ATP + H2O <=> Phosphoribosyl-AMP + Diphosphate (R04035, EC 3.6.1.31). Catalysed by phosphoribosyl-ATP pyrophosphohydrolase: NRK68_06120.
(3) Phosphoribosyl-AMP <=> 5-(5-Phospho-D-ribosylaminoformimino)-1-(5-phosphoribosyl)-imidazole-4-carboxamide. Phosphoribosyl-AMP + H2O <=> 5-(5-Phospho-D-ribosylaminoformimino)-1-(5-phosphoribosyl)-imidazole-4-carboxamide (R04037, EC 3.5.4.19). Catalysed by phosphoribosyl-AMP cyclohydrolase: hisI (NRK68_09260).
(4) 5-(5-Phospho-D-ribosylaminoformimino)-1-(5-phosphoribosyl)-imidazole-4-carboxamide <=> N-(5'-Phospho-D-1'-ribulosylformimino)-5-amino-1-(5''-phospho-D-ribosyl)-4-imidazolecarboxamide (R04640, EC 5.3.1.16). Catalysed by phosphoribosyl isomerase A: priA (NRK68_09280).
(5) N-(5'-Phospho-D-1'-ribulosylformimino)-5-amino-1-(5''-phospho-D-ribosyl)-4-imidazolecarboxamide <=> D-erythro-1-(Imidazol-4-yl)glycerol 3-phosphate. N-(5'-Phospho-D-1'-ribulosylformimino)-5-amino-1-(5''-phospho-D-ribosyl)-4-imidazolecarboxamide + L-Glutamine <=> D-erythro-1-(Imidazol-4-yl)glycerol 3-phosphate + 1-(5'-Phosphoribosyl)-5-amino-4-imidazolecarboxamide + L-Glutamate (R04558, EC 4.3.2.10). Catalysed by imidazole glycerol-phosphate synthase subunit HisF: hisF (NRK68_09270); imidazole glycerol-phosphate synthase subunit HisH: hisH (NRK68_09285).
(6) D-erythro-1-(Imidazol-4-yl)glycerol 3-phosphate <=> 3-(Imidazol-4-yl)-2-oxopropyl phosphate. D-erythro-1-(Imidazol-4-yl)glycerol 3-phosphate <=> 3-(Imidazol-4-yl)-2-oxopropyl phosphate + H2O (R03457, EC 4.2.1.19). Catalysed by imidazoleglycerol-phosphate dehydratase: hisB (NRK68_09295).
(7) 3-(Imidazol-4-yl)-2-oxopropyl phosphate <=> L-Histidinol phosphate. L-Histidinol phosphate + 2-Oxoglutarate <=> 3-(Imidazol-4-yl)-2-oxopropyl phosphate + L-Glutamate (R03243, EC 2.6.1.9). Catalysed by histidinol-phosphate aminotransferase: cobC (NRK68_08380), NRK68_09300, hisC (NRK68_16780).
(8) L-Histidinol phosphate <=> L-Histidinol. L-Histidinol phosphate + H2O <=> L-Histidinol + Orthophosphate (R03013, EC 3.1.3.15). Catalysed by histidinol-phosphatase: hisN (NRK68_22670).
(9) L-Histidinol <=> L-Histidinal. L-Histidinol + NAD+ <=> L-Histidinal + NADH + H+ (R03012, EC 1.1.1.23). Catalysed by histidinol dehydrogenase: hisD (NRK68_09305).
(10) L-Histidinal <=> L-Histidine. L-Histidinal + H2O + NAD+ <=> L-Histidine + NADH + H+ (R01163, EC 1.1.1.23). Catalysed by histidinol dehydrogenase: hisD.

Reaction sequence 8:
(1) L-Aspartate <=> 4-Phospho-L-aspartate. ATP + L-Aspartate <=> ADP + 4-Phospho-L-aspartate (R00480, EC 2.7.2.4). Catalysed by aspartate kinase: NRK68_18175, NRK68_18480.
(2) 4-Phospho-L-aspartate <=> L-Aspartate 4-semialdehyde. L-Aspartate 4-semialdehyde + Orthophosphate + NADP+ <=> 4-Phospho-L-aspartate + NADPH + H+ (R02291, EC 1.2.1.11). Catalysed by aspartate-semialdehyde dehydrogenase: NRK68_11935, NRK68_18180.
(3) L-Aspartate 4-semialdehyde <=> (2S,4S)-4-Hydroxy-2,3,4,5-tetrahydrodipicolinate. L-Aspartate 4-semialdehyde + Pyruvate <=> (2S,4S)-4-Hydroxy-2,3,4,5-tetrahydrodipicolinate + H2O (R10147, EC 4.3.3.7). Catalysed by 4-hydroxy-tetrahydrodipicolinate synthase: dapA (NRK68_25240), NRK68_31855.
(4) (2S,4S)-4-Hydroxy-2,3,4,5-tetrahydrodipicolinate <=> 2,3,4,5-Tetrahydrodipicolinate. 2,3,4,5-Tetrahydrodipicolinate + NAD+ + H2O <=> (2S,4S)-4-Hydroxy-2,3,4,5-tetrahydrodipicolinate + NADH + H+ (R04198, EC 1.17.1.8). Catalysed by 4-hydroxy-tetrahydrodipicolinate reductase: dapB (NRK68_25215). Alternatively: 2,3,4,5-Tetrahydrodipicolinate + NADP+ + H2O <=> (2S,4S)-4-Hydroxy-2,3,4,5-tetrahydrodipicolinate + NADPH + H+ (R04199, EC 1.17.1.8). Catalysed by 4-hydroxy-tetrahydrodipicolinate reductase: dapB.
(5) 2,3,4,5-Tetrahydrodipicolinate <=> N-Succinyl-2-L-amino-6-oxoheptanedioate. Succinyl-CoA + 2,3,4,5-Tetrahydrodipicolinate + H2O <=> CoA + N-Succinyl-2-L-amino-6-oxoheptanedioate (R04365, EC 2.3.1.117). Catalysed by 2,3,4,5-tetrahydropyridine-2,6-dicarboxylate N-succinyltransferase: dapD (NRK68_08485).
(6) N-Succinyl-2-L-amino-6-oxoheptanedioate <=> N-Succinyl-LL-2,6-diaminoheptanedioate. N-Succinyl-LL-2,6-diaminoheptanedioate + 2-Oxoglutarate <=> N-Succinyl-2-L-amino-6-oxoheptanedioate + L-Glutamate (R04475, EC 2.6.1.17). Catalysed by acetylornithine/N-succinyldiaminopimelate aminotransferase: NRK68_07015; N-succinyldiaminopimelate aminotransferase: NRK68_17995.
(7) N-Succinyl-LL-2,6-diaminoheptanedioate <=> LL-2,6-Diaminoheptanedioate. N-Succinyl-LL-2,6-diaminoheptanedioate + H2O <=> Succinate + LL-2,6-Diaminoheptanedioate (R02734, EC 3.5.1.18). Catalysed by succinyl-diaminopimelate desuccinylase: dapE (NRK68_22310).
(8) LL-2,6-Diaminoheptanedioate <=> meso-2,6-Diaminoheptanedioate (R02735, EC 5.1.1.7). Catalysed by diaminopimelate epimerase: dapF (NRK68_25510).
(9) meso-2,6-Diaminoheptanedioate <=> L-Lysine. meso-2,6-Diaminoheptanedioate <=> L-Lysine + CO2 (R00451, EC 4.1.1.20). Catalysed by diaminopimelate decarboxylase: NRK68_13585, lysA (NRK68_23410), lysA (NRK68_30850), NRK68_35095.

Name of this pathway: Metabolic pathways - Streptomyces yangpuensis
KEGG pathway syan01100
Class: Pathway map
